# Sulfur cycle - Verticillium dahliae
KEGG pathway vda01320
Organism: Verticillium dahliae (Eukaryotes > Fungi > Ascomycetes > Sordariomycetes)
Derived from the reference map by orthology, which does not show that the pathway is active here.
Class: Pathway map

Assimilatory sulfate reduction, sulfate => H2S (module M00176, complete in this genome):
Step 1: Sulfate => Adenylyl sulfate. ATP + Sulfate <=> Diphosphate + Adenylyl sulfate (R00529, EC 2.7.7.4). Catalysed by sulfate adenylyltransferase: VDAG_02457.
Step 2: Adenylyl sulfate => 3'-Phosphoadenylyl sulfate. ATP + Adenylyl sulfate <=> ADP + 3'-Phosphoadenylyl sulfate (R00509, EC 2.7.1.25). Catalysed by adenylylsulfate kinase: VDAG_02995.
Step 3: 3'-Phosphoadenylyl sulfate => Sulfite. Thioredoxin + 3'-Phosphoadenylyl sulfate <=> Thioredoxin disulfide + Sulfite + Adenosine 3',5'-bisphosphate (R02021, EC 1.8.4.8). Catalysed by phosphoadenosine phosphosulfate reductase: VDAG_05001.
Step 4: Sulfite => Hydrogen sulfide. Hydrogen sulfide + 3 NADP+ + 3 H2O <=> Sulfite + 3 NADPH + 3 H+ (R00858, EC 1.8.1.2). Catalysed by sulfite reductase (NADPH) flavoprotein alpha-component: VDAG_05495; sulfite reductase (NADPH) hemoprotein beta-component: VDAG_10158.

Further reactions:
Hydrogen sulfide => L-Cysteine. O-Acetyl-L-serine + Hydrogen sulfide <=> L-Cysteine + Acetate (R00897, EC 2.5.1.47). Catalysed by cysteine synthase: VDAG_00935, VDAG_03754; O-acetylhomoserine/O-acetylserine sulfhydrylase: VDAG_03939, VDAG_09297.

Modules complete in this genome:
Assimilatory sulfate reduction, sulfate => H2S (M00176)
